Purine catabolism in Bacteroides fragilis 3 1 12
Subsystem of AGORA2 Bacteroides fragilis 3 1 12, a genome-scale metabolic model of Bacteroides fragilis 3 1 12, version 2.01. It holds 8 reactions and 8 genes.

1. 5aizc decarboxylase, EC 4.1.1.21
   5-amino-1-(5-phospho-D-ribosyl)imidazole-4-carboxylate + proton => 5-amino-1-(5-phospho-D-ribosyl)imidazole + Carbon dioxide  (cytosol)
   Genes: 457424.5.peg.4091

2. 5-Nucleotidase (IMP), EC 3.1.3.5, 3.1.3.99
   Water + IMP => Inosine + hydrogenphosphate  (cytosol)
   Genes: (457424.5.peg.2414 and 457424.5.peg.2415) or 457424.5.peg.2962 or 457424.5.peg.441

3. Purine-Nucleoside Phosphorylase (Inosine), EC 2.4.2.1, 2.4.2.15
   Inosine + hydrogenphosphate <=> Hypoxanthine + alpha-D-Ribose 1-phosphate  (cytosol)
   Genes: 457424.5.peg.4395 or 457424.5.peg.4438

4. Purine-Nucleoside Phosphorylase (Deoxyinosine), EC 2.4.2.1, 2.4.2.4
   Deoxyinosine + hydrogenphosphate <=> 2-Deoxy-D-ribose 1-phosphate + Hypoxanthine  (cytosol)
   Genes: 457424.5.peg.4395 or 457424.5.peg.4438

5. Purine-Nucleoside Phosphorylase (Deoxyadenosine), EC 2.4.2.1
   2-deoxyadenosine + hydrogenphosphate <=> 2-Deoxy-D-ribose 1-phosphate + Adenine  (cytosol)
   Genes: 457424.5.peg.4395 or 457424.5.peg.4438

6. Purine-Nucleoside Phosphorylase (Deoxyguanosine), EC 2.4.2.1, 2.4.2.4
   Deoxyguanosine + hydrogenphosphate <=> 2-Deoxy-D-ribose 1-phosphate + Guanine  (cytosol)
   Genes: 457424.5.peg.4395 or 457424.5.peg.4438

7. Purine-Nucleoside Phosphorylase (Guanosine), EC 2.4.2.1, 2.4.2.15
   Guanosine + hydrogenphosphate <=> Guanine + alpha-D-Ribose 1-phosphate  (cytosol)
   Genes: 457424.5.peg.4395 or 457424.5.peg.4438

8. xanthine phosphoribosyltransferase, EC 2.4.2.22, 2.4.2.8
   5-Phospho-alpha-D-ribose 1-diphosphate + Xanthine => Diphosphate + Xanthosine 5-phosphate  (cytosol)
   Genes: 457424.5.354.peg

Genes: 457424.5.peg.4091, 457424.5.peg.2414, 457424.5.peg.2415, 457424.5.peg.2962, 457424.5.peg.441, 457424.5.peg.4395, 457424.5.peg.4438, 457424.5.354.peg